One subsystem of AGORA2 Bacillus cereus Rock4 2, a genome-scale metabolic model of Bacillus cereus Rock4 2, version 2.01: 127 reactions and 35 genes.

1. 2-methylpropionyl-ACPmalonyl-[acyl-carrier-protein] C-acyltransferase (decarboxylating), EC 2.3.1.41
   2-methylpropionyl-ACP,isobutyryl-ACP + H+ + Malonyl-[acyl-carrier protein] -> 4-methyl-3-oxo-pentanoyl-ACP + acyl carrier protein + CO2  (cytosol)
   Genes: (BCERE0023_RS05780 or BCERE0023_RS27840 or BCERE0023_RS28890) and BCERE0023_RS05775

2. 4-methyl-3-oxo-pentanoyl-ACPNADP+ oxidoreductase, EC 1.1.1.100
   4-methyl-3-oxo-pentanoyl-ACP + H+ + NADPH <-> 4-methyl-3-hydroxy-pentanoyl-ACP + NADP+  (cytosol)
   Genes: BCERE0023_RS29230 or BCERE0023_RS09255 or BCERE0023_RS19640 or BCERE0023_RS17095 or BCERE0023_RS05270 or BCERE0023_RS15030 or BCERE0023_RS19095 or BCERE0023_RS22515

3. 3-methylbutanoyl-ACPmalonyl-[acyl-carrier-protein] C-acyltransferase (decarboxylating), EC 2.3.1.41
   3-methylbutanoyl-ACP,isovaleryl-ACP + H+ + Malonyl-[acyl-carrier protein] -> 5-methyl-3-oxo-hexanoyl-ACP + acyl carrier protein + CO2  (cytosol)
   Genes: BCERE0023_RS05775 and (BCERE0023_RS28890 or BCERE0023_RS27840 or BCERE0023_RS05780)

4. 5-methyl-3-oxo-hexanoyl-ACPNADP+ oxidoreductase, EC 1.1.1.100
   5-methyl-3-oxo-hexanoyl-ACP + H+ + NADPH <-> 5-methyl-3-hydroxy-hexanoyl-ACP + NADP+  (cytosol)
   Genes: BCERE0023_RS19640 or BCERE0023_RS09255 or BCERE0023_RS29230 or BCERE0023_RS19095 or BCERE0023_RS15030 or BCERE0023_RS17095 or BCERE0023_RS05270 or BCERE0023_RS22515

5. 5-methyl-3-hydroxy-hexanoyl-ACP hydro-lyase, EC 4.2.1.59
   5-methyl-3-hydroxy-hexanoyl-ACP -> 5-methyl-trans-hex-2-enoyl-ACP + H2O  (cytosol)

6. 5-methyl-trans-hex-2-enoyl-ACPNAD+ oxidoreductase (A-specific), EC 1.3.1.9
   5-methyl-trans-hex-2-enoyl-ACP + H+ + NADH -> 5-methyl-hexanoyl-ACP + NAD+  (cytosol)
   Genes: BCERE0023_RS05995

7. 5-methyl-hexanoyl-ACPmalonyl-[acyl-carrier-protein] C-acyltransferase (decarboxylating), EC 2.3.1.41
   5-methyl-hexanoyl-ACP + H+ + Malonyl-[acyl-carrier protein] -> 7-methyl-3-oxo-octanoyl-ACP + acyl carrier protein + CO2  (cytosol)
   Genes: BCERE0023_RS05775 and (BCERE0023_RS28890 or BCERE0023_RS27840 or BCERE0023_RS05780)

8. 7-methyl-3-oxo-octanoyl-ACPNADP+ oxidoreductase, EC 1.1.1.100
   7-methyl-3-oxo-octanoyl-ACP + H+ + NADPH <-> 7-methyl-3-hydroxy-octanoyl-ACP + NADP+  (cytosol)
   Genes: BCERE0023_RS19095 or BCERE0023_RS15030 or BCERE0023_RS05270 or BCERE0023_RS17095 or BCERE0023_RS22515 or BCERE0023_RS19640 or BCERE0023_RS09255 or BCERE0023_RS29230

9. 7-methyl-3-hydroxy-octanoyl-ACP hydro-lyase, EC 4.2.1.59
   7-methyl-3-hydroxy-octanoyl-ACP -> 7-methyl-trans-oct-2-enoyl-ACP + H2O  (cytosol)

10. 7-methyl-trans-oct-2-enoyl-ACPNAD+ oxidoreductase (A-specific), EC 1.3.1.9
   7-methyl-trans-oct-2-enoyl-ACP + H+ + NADH -> 7-methyl-octanoyl-ACP + NAD+  (cytosol)
   Genes: BCERE0023_RS05995

11. 7-methyl-octanoyl-ACPmalonyl-[acyl-carrier-protein] C-acyltransferase (decarboxylating), EC 2.3.1.41
   7-methyl-octanoyl-ACP + H+ + Malonyl-[acyl-carrier protein] -> 9-methyl-3-oxo-decanoyl-ACP + acyl carrier protein + CO2  (cytosol)
   Genes: (BCERE0023_RS28890 or BCERE0023_RS05780 or BCERE0023_RS27840) and BCERE0023_RS05775

12. 9-methyl-3-oxo-decanoyl-ACPNADP+ oxidoreductase, EC 1.1.1.100
   9-methyl-3-oxo-decanoyl-ACP + H+ + NADPH <-> 9-methyl-3-hydroxy-decanoyl-ACP + NADP+  (cytosol)
   Genes: BCERE0023_RS09255 or BCERE0023_RS29230 or BCERE0023_RS19640 or BCERE0023_RS15030 or BCERE0023_RS17095 or BCERE0023_RS05270 or BCERE0023_RS19095 or BCERE0023_RS22515

13. 9-methyl-3-hydroxy-decanoyl-ACP hydro-lyase, EC 4.2.1.59
   9-methyl-3-hydroxy-decanoyl-ACP -> 9-methyl-trans-dec-2-enoyl-ACP + H2O  (cytosol)

14. 9-methyl-trans-dec-2-enoyl-ACPNAD+ oxidoreductase (A-specific), EC 1.3.1.9
   9-methyl-trans-dec-2-enoyl-ACP + H+ + NADH -> 9-methyl-decanoyl-ACP + NAD+  (cytosol)
   Genes: BCERE0023_RS05995

15. 9-methyl-decanoyl-ACPmalonyl-[acyl-carrier-protein] C-acyltransferase (decarboxylating), EC 2.3.1.41
   9-methyl-decanoyl-ACP + H+ + Malonyl-[acyl-carrier protein] -> 11-methyl-3-oxo-dodecanoyl-ACP + acyl carrier protein + CO2  (cytosol)
   Genes: (BCERE0023_RS28890 or BCERE0023_RS27840 or BCERE0023_RS05780) and BCERE0023_RS05775

16. 11-methyl-3-oxo-dodecanoyl-ACPNADP+ oxidoreductase, EC 1.1.1.100
   11-methyl-3-oxo-dodecanoyl-ACP + H+ + NADPH <-> 11-methyl-3-hydroxy-dodecanoyl-ACP + NADP+  (cytosol)
   Genes: BCERE0023_RS15030 or BCERE0023_RS17095 or BCERE0023_RS05270 or BCERE0023_RS19095 or BCERE0023_RS22515 or BCERE0023_RS09255 or BCERE0023_RS29230 or BCERE0023_RS19640

17. 11-methyl-3-hydroxy-dodecanoyl-ACP hydro-lyase, EC 4.2.1.59
   11-methyl-3-hydroxy-dodecanoyl-ACP -> 11-methyl-trans-dodec-2-enoyl-ACP + H2O  (cytosol)

18. 11-methyl-trans-dodec-2-enoyl-ACPNAD+ oxidoreductase (A-specific), EC 1.3.1.9
   11-methyl-trans-dodec-2-enoyl-ACP + H+ + NADH -> 11-methyl-dodecanoyl-ACP + NAD+  (cytosol)
   Genes: BCERE0023_RS05995

19. 11-methyl-dodecanoyl-ACPmalonyl-[acyl-carrier-protein] C-acyltransferase (decarboxylating), EC 2.3.1.41
   11-methyl-dodecanoyl-ACP + H+ + Malonyl-[acyl-carrier protein] -> 13-methyl-3-oxo-tetra-decanoyl-ACP + acyl carrier protein + CO2  (cytosol)
   Genes: BCERE0023_RS05775 and (BCERE0023_RS28890 or BCERE0023_RS05780 or BCERE0023_RS27840)

20. 13-methyl-3-oxo-tetra-decanoyl-ACPNADP+ oxidoreductase, EC 1.1.1.100
   13-methyl-3-oxo-tetra-decanoyl-ACP + H+ + NADPH <-> 13-methyl-3-hydroxy-tetra-decanoyl-ACP + NADP+  (cytosol)
   Genes: BCERE0023_RS15030 or BCERE0023_RS17095 or BCERE0023_RS05270 or BCERE0023_RS19095 or BCERE0023_RS22515 or BCERE0023_RS09255 or BCERE0023_RS29230 or BCERE0023_RS19640

21. 13-methyl-3-hydroxy-tetra-decanoyl-ACP hydro-lyase, EC 4.2.1.59
   13-methyl-3-hydroxy-tetra-decanoyl-ACP -> 13-methyl-trans-tetra-dec-2-enoyl-ACP + H2O  (cytosol)

22. 13-methyl-trans-tetra-dec-2-enoyl-ACPNAD+ oxidoreductase (A-specific), EC 1.3.1.9
   13-methyl-trans-tetra-dec-2-enoyl-ACP + H+ + NADH -> 13-methyl-tetra-decanoyl-ACP + NAD+  (cytosol)
   Genes: BCERE0023_RS05995

23. 13-methyl-tetra-decanoyl-ACPmalonyl-[acyl-carrier-protein] C-acyltransferase (decarboxylating), EC 2.3.1.41
   13-methyl-tetra-decanoyl-ACP + H+ + Malonyl-[acyl-carrier protein] -> 15-methyl-3-oxo-hexa-decanoyl-ACP + acyl carrier protein + CO2  (cytosol)
   Genes: BCERE0023_RS05775 and (BCERE0023_RS05780 or BCERE0023_RS27840 or BCERE0023_RS28890)

24. 15-methyl-3-oxo-hexa-decanoyl-ACPNADP+ oxidoreductase, EC 1.1.1.100
   15-methyl-3-oxo-hexa-decanoyl-ACP + H+ + NADPH <-> 15-methyl-3-hydroxy-hexa-decanoyl-ACP + NADP+  (cytosol)
   Genes: BCERE0023_RS15030 or BCERE0023_RS17095 or BCERE0023_RS05270 or BCERE0023_RS19095 or BCERE0023_RS22515 or BCERE0023_RS09255 or BCERE0023_RS29230 or BCERE0023_RS19640

25. 15-methyl-3-hydroxy-hexa-decanoyl-ACP hydro-lyase, EC 4.2.1.59
   15-methyl-3-hydroxy-hexa-decanoyl-ACP -> 15-methyl-trans-hexa-dec-2-enoyl-ACP + H2O  (cytosol)

26. 15-methyl-trans-hexa-dec-2-enoyl-ACPNAD+ oxidoreductase (A-specific), EC 1.3.1.9
   15-methyl-trans-hexa-dec-2-enoyl-ACP + H+ + NADH -> 15-methyl-hexa-decanoyl-ACP + NAD+  (cytosol)
   Genes: BCERE0023_RS05995

27. 4-methyl-3-oxo-hexanoyl-ACPmalonyl-[acyl-carrier-protein] C-acyltransferase (decarboxylating), EC 2.3.1.41
   2-methylbutanoyl-ACP,2-methylbutyryl-ACP + H+ + Malonyl-[acyl-carrier protein] -> 4-methyl-3-oxo-hexanoyl-ACP + acyl carrier protein + CO2  (cytosol)
   Genes: (BCERE0023_RS28890 or BCERE0023_RS05780 or BCERE0023_RS27840) and BCERE0023_RS05775

28. 4-methyl-3-oxo-hexanoyl-ACPNADP+ oxidoreductase, EC 1.1.1.100
   4-methyl-3-oxo-hexanoyl-ACP + H+ + NADPH <-> 4-methyl-3-hydroxy-hexanoyl-ACP + NADP+  (cytosol)
   Genes: BCERE0023_RS09255 or BCERE0023_RS29230 or BCERE0023_RS19640 or BCERE0023_RS15030 or BCERE0023_RS17095 or BCERE0023_RS05270 or BCERE0023_RS19095 or BCERE0023_RS22515

29. 4-methyl-3-hydroxy-hexanoyl-ACP hydro-lyase, EC 4.2.1.59
   4-methyl-3-hydroxy-hexanoyl-ACP -> 4-methyl-trans-hex-2-enoyl-ACP + H2O  (cytosol)

30. 4-methyl-trans-hex-2-enoyl-ACPNAD+ oxidoreductase (A-specific), EC 1.3.1.9
   4-methyl-trans-hex-2-enoyl-ACP + H+ + NADH -> 4-methyl-hexanoyl-ACP + NAD+  (cytosol)
   Genes: BCERE0023_RS05995

31. 4-methyl-hexanoyl-ACPmalonyl-[acyl-carrier-protein] C-acyltransferase (decarboxylating), EC 2.3.1.41
   4-methyl-hexanoyl-ACP + H+ + Malonyl-[acyl-carrier protein] -> 6-methyl-3-oxo-octanoyl-ACP + acyl carrier protein + CO2  (cytosol)
   Genes: (BCERE0023_RS28890 or BCERE0023_RS05780 or BCERE0023_RS27840) and BCERE0023_RS05775

32. 6-methyl-3-oxo-octanoyl-ACPNADP+ oxidoreductase, EC 1.1.1.100
   6-methyl-3-oxo-octanoyl-ACP + H+ + NADPH <-> 6-methyl-3-hydroxy-octanoyl-ACP + NADP+  (cytosol)
   Genes: BCERE0023_RS19095 or BCERE0023_RS15030 or BCERE0023_RS05270 or BCERE0023_RS17095 or BCERE0023_RS22515 or BCERE0023_RS19640 or BCERE0023_RS09255 or BCERE0023_RS29230

33. 6-methyl-3-hydroxy-octanoyl-ACP hydro-lyase, EC 4.2.1.59
   6-methyl-3-hydroxy-octanoyl-ACP -> 6-methyl-trans-oct-2-enoyl-ACP + H2O  (cytosol)

34. 6-methyl-trans-oct-2-enoyl-ACPNAD+ oxidoreductase (A-specific), EC 1.3.1.9
   6-methyl-trans-oct-2-enoyl-ACP + H+ + NADH -> 6-methyl-octanoyl-ACP + NAD+  (cytosol)
   Genes: BCERE0023_RS05995

35. 6-methyl-octanoyl-ACPmalonyl-[acyl-carrier-protein] C-acyltransferase (decarboxylating), EC 2.3.1.41
   6-methyl-octanoyl-ACP + H+ + Malonyl-[acyl-carrier protein] -> 8-methyl-3-oxo-decanoyl-ACP + acyl carrier protein + CO2  (cytosol)
   Genes: BCERE0023_RS05775 and (BCERE0023_RS05780 or BCERE0023_RS27840 or BCERE0023_RS28890)

36. 8-methyl-3-oxo-decanoyl-ACPNADP+ oxidoreductase, EC 1.1.1.100
   8-methyl-3-oxo-decanoyl-ACP + H+ + NADPH <-> 8-methyl-3-hydroxy-decanoyl-ACP + NADP+  (cytosol)
   Genes: BCERE0023_RS09255 or BCERE0023_RS29230 or BCERE0023_RS19640 or BCERE0023_RS22515 or BCERE0023_RS15030 or BCERE0023_RS17095 or BCERE0023_RS05270 or BCERE0023_RS19095

37. 8-methyl-3-hydroxy-decanoyl-ACP hydro-lyase, EC 4.2.1.59
   8-methyl-3-hydroxy-decanoyl-ACP -> 8-methyl-trans-dec-2-enoyl-ACP + H2O  (cytosol)

38. 8-methyl-trans-dec-2-enoyl-ACPNAD+ oxidoreductase (A-specific), EC 1.3.1.9
   8-methyl-trans-dec-2-enoyl-ACP + H+ + NADH -> 8-methyl-decanoyl-ACP + NAD+  (cytosol)
   Genes: BCERE0023_RS05995

39. 8-methyl-decanoyl-ACPmalonyl-[acyl-carrier-protein] C-acyltransferase (decarboxylating), EC 2.3.1.41
   8-methyl-decanoyl-ACP + H+ + Malonyl-[acyl-carrier protein] -> 10-methyl-3-oxo-dodecanoyl-ACP + acyl carrier protein + CO2  (cytosol)
   Genes: (BCERE0023_RS05780 or BCERE0023_RS27840 or BCERE0023_RS28890) and BCERE0023_RS05775

40. 10-methyl-3-oxo-dodecanoyl-ACPNADP+ oxidoreductase, EC 1.1.1.100
   10-methyl-3-oxo-dodecanoyl-ACP + H+ + NADPH <-> 10-methyl-3-hydroxy-dodecanoyl-ACP + NADP+  (cytosol)
   Genes: BCERE0023_RS22515 or BCERE0023_RS19095 or BCERE0023_RS15030 or BCERE0023_RS05270 or BCERE0023_RS17095 or BCERE0023_RS19640 or BCERE0023_RS09255 or BCERE0023_RS29230

41. 10-methyl-3-hydroxy-dodecanoyl-ACP hydro-lyase, EC 4.2.1.59
   10-methyl-3-hydroxy-dodecanoyl-ACP -> 10-methyl-trans-dodec-2-enoyl-ACP + H2O  (cytosol)

42. 10-methyl-trans-dodec-2-enoyl-ACPNAD+ oxidoreductase (A-specific), EC 1.3.1.9
   10-methyl-trans-dodec-2-enoyl-ACP + H+ + NADH -> 10-methyl-dodecanoyl-ACP + NAD+  (cytosol)
   Genes: BCERE0023_RS05995

43. 10-methyl-dodecanoyl-ACPmalonyl-[acyl-carrier-protein] C-acyltransferase (decarboxylating), EC 2.3.1.41
   10-methyl-dodecanoyl-ACP + H+ + Malonyl-[acyl-carrier protein] -> 12-methyl-3-oxo-tetra-decanoyl-ACP + acyl carrier protein + CO2  (cytosol)
   Genes: (BCERE0023_RS27840 or BCERE0023_RS05780 or BCERE0023_RS28890) and BCERE0023_RS05775

44. 12-methyl-3-oxo-tetra-decanoyl-ACPNADP+ oxidoreductase, EC 1.1.1.100
   12-methyl-3-oxo-tetra-decanoyl-ACP + H+ + NADPH <-> 12-methyl-3-hydroxy-tetra-decanoyl-ACP + NADP+  (cytosol)
   Genes: BCERE0023_RS19640 or BCERE0023_RS29230 or BCERE0023_RS09255 or BCERE0023_RS19095 or BCERE0023_RS17095 or BCERE0023_RS05270 or BCERE0023_RS15030 or BCERE0023_RS22515

45. 12-methyl-3-hydroxy-tetra-decanoyl-ACP hydro-lyase, EC 4.2.1.59
   12-methyl-3-hydroxy-tetra-decanoyl-ACP -> 12-methyl-trans-tetra-dec-2-enoyl-ACP + H2O  (cytosol)

46. 12-methyl-trans-tetra-dec-2-enoyl-ACPNAD+ oxidoreductase (A-specific), EC 1.3.1.9
   12-methyl-trans-tetra-dec-2-enoyl-ACP + H+ + NADH -> 12-methyl-tetra-decanoyl-ACP + NAD+  (cytosol)
   Genes: BCERE0023_RS05995

47. 12-methyl-tetra-decanoyl-ACPmalonyl-[acyl-carrier-protein] C-acyltransferase (decarboxylating), EC 2.3.1.41
   12-methyl-tetra-decanoyl-ACP + H+ + Malonyl-[acyl-carrier protein] -> 14-methyl-3-oxo-hexa-decanoyl-ACP + acyl carrier protein + CO2  (cytosol)
   Genes: BCERE0023_RS05775 and (BCERE0023_RS28890 or BCERE0023_RS05780 or BCERE0023_RS27840)

48. 14-methyl-3-oxo-hexa-decanoyl-ACPNADP+ oxidoreductase, EC 1.1.1.100
   14-methyl-3-oxo-hexa-decanoyl-ACP + H+ + NADPH <-> 14-methyl-3-hydroxy-hexa-decanoyl-ACP + NADP+  (cytosol)
   Genes: BCERE0023_RS09255 or BCERE0023_RS29230 or BCERE0023_RS19640 or BCERE0023_RS15030 or BCERE0023_RS05270 or BCERE0023_RS17095 or BCERE0023_RS19095 or BCERE0023_RS22515

49. 14-methyl-3-hydroxy-hexa-decanoyl-ACP hydro-lyase, EC 4.2.1.59
   14-methyl-3-hydroxy-hexa-decanoyl-ACP -> 14-methyl-trans-hexa-dec-2-enoyl-ACP + H2O  (cytosol)

50. 14-methyl-trans-hexa-dec-2-enoyl-ACPNAD+ oxidoreductase (A-specific), EC 1.3.1.9
   14-methyl-trans-hexa-dec-2-enoyl-ACP + H+ + NADH -> 14-methyl-hexa-decanoyl-ACP + NAD+  (cytosol)
   Genes: BCERE0023_RS05995

51. 10-methyl-trans-undec-2-enoyl-ACPNAD+ oxidoreductase (A-specific), EC 1.3.1.9
   10-methyl-trans-undec-2-enoyl-ACP + H+ + NADH -> 10-methyl-undecanoyl-ACP + NAD+  (cytosol)
   Genes: BCERE0023_RS05995

52. 10-methyl-undecanoyl-ACPmalonyl-[acyl-carrier-protein] C-acyltransferase (decarboxylating), EC 2.3.1.41
   10-methyl-undecanoyl-ACP + H+ + Malonyl-[acyl-carrier protein] -> 12-methyl-3-oxo-tridecanoyl-ACP + acyl carrier protein + CO2  (cytosol)
   Genes: (BCERE0023_RS05780 or BCERE0023_RS27840 or BCERE0023_RS28890) and BCERE0023_RS05775

53. 12-methyl-3-oxo-tridecanoyl-ACPNADP+ oxidoreductase, EC 1.1.1.100
   12-methyl-3-oxo-tridecanoyl-ACP + H+ + NADPH <-> 12-methyl-3-hydroxy-tridecanoyl-ACP + NADP+  (cytosol)
   Genes: BCERE0023_RS17095 or BCERE0023_RS05270 or BCERE0023_RS15030 or BCERE0023_RS19095 or BCERE0023_RS22515 or BCERE0023_RS29230 or BCERE0023_RS09255 or BCERE0023_RS19640

54. 12-methyl-trans-tridec-2-enoyl-ACPNAD+ oxidoreductase (A-specific), EC 1.3.1.9
   12-methyl-trans-tridec-2-enoyl-ACP + H+ + NADH -> 12-methyl-tridecanoyl-ACP + NAD+  (cytosol)
   Genes: BCERE0023_RS05995

55. 12-methyl-tridecanoyl-ACPmalonyl-[acyl-carrier-protein] C-acyltransferase (decarboxylating), EC 2.3.1.41
   12-methyl-tridecanoyl-ACP + H+ + Malonyl-[acyl-carrier protein] -> 14-methyl-3-oxo-pentadecanoyl-ACP + acyl carrier protein + CO2  (cytosol)
   Genes: (BCERE0023_RS27840 or BCERE0023_RS05780 or BCERE0023_RS28890) and BCERE0023_RS05775

56. 14-methyl-3-oxo-pentadecanoyl-ACPNADP+ oxidoreductase, EC 1.1.1.100
   14-methyl-3-oxo-pentadecanoyl-ACP + H+ + NADPH <-> 14-methyl-3-hydroxy-pentadecanoyl-ACP + NADP+  (cytosol)
   Genes: BCERE0023_RS19640 or BCERE0023_RS09255 or BCERE0023_RS29230 or BCERE0023_RS22515 or BCERE0023_RS19095 or BCERE0023_RS15030 or BCERE0023_RS17095 or BCERE0023_RS05270

57. 14-methyl-trans-pentadec-2-enoyl-ACPNAD+ oxidoreductase (A-specific), EC 1.3.1.9
   14-methyl-trans-pentadec-2-enoyl-ACP + H+ + NADH -> 14-methyl-pentadecanoyl-ACP + NAD+  (cytosol)
   Genes: BCERE0023_RS05995

58. 4-methyl-trans-pent-2-enoyl-ACPNAD+ oxidoreductase (A-specific), EC 1.3.1.9
   4-methyl-trans-pent-2-enoyl-ACP + H+ + NADH -> 4-methyl-pentanoyl-ACP + NAD+  (cytosol)
   Genes: BCERE0023_RS05995

59. 4-methyl-pentanoyl-ACPmalonyl-[acyl-carrier-protein] C-acyltransferase (decarboxylating), EC 2.3.1.41
   4-methyl-pentanoyl-ACP + H+ + Malonyl-[acyl-carrier protein] -> 6-methyl-3-oxo-heptanoyl-ACP + acyl carrier protein + CO2  (cytosol)
   Genes: (BCERE0023_RS05780 or BCERE0023_RS27840 or BCERE0023_RS28890) and BCERE0023_RS05775

60. 6-methyl-3-oxo-heptanoyl-ACPNADP+ oxidoreductase, EC 1.1.1.100
   6-methyl-3-oxo-heptanoyl-ACP + H+ + NADPH <-> 6-methyl-3-hydroxy-heptanoyl-ACP + NADP+  (cytosol)
   Genes: BCERE0023_RS22515 or BCERE0023_RS19095 or BCERE0023_RS15030 or BCERE0023_RS17095 or BCERE0023_RS05270 or BCERE0023_RS19640 or BCERE0023_RS09255 or BCERE0023_RS29230

61. 6-methyl-trans-hept-2-enoyl-ACPNAD+ oxidoreductase (A-specific), EC 1.3.1.9
   6-methyl-trans-hept-2-enoyl-ACP + H+ + NADH -> 6-methyl-heptanoyl-ACP + NAD+  (cytosol)
   Genes: BCERE0023_RS05995

62. 6-methyl-heptanoyl-ACPmalonyl-[acyl-carrier-protein] C-acyltransferase (decarboxylating), EC 2.3.1.41
   6-methyl-heptanoyl-ACP + H+ + Malonyl-[acyl-carrier protein] -> 8-methyl-3-oxo-nonanoyl-ACP + acyl carrier protein + CO2  (cytosol)
   Genes: BCERE0023_RS05775 and (BCERE0023_RS27840 or BCERE0023_RS05780 or BCERE0023_RS28890)

63. 8-methyl-3-oxo-nonanoyl-ACPNADP+ oxidoreductase, EC 1.1.1.100
   8-methyl-3-oxo-nonanoyl-ACP + H+ + NADPH <-> 8-methyl-3-hydroxy-nonanoyl-ACP + NADP+  (cytosol)
   Genes: BCERE0023_RS19640 or BCERE0023_RS09255 or BCERE0023_RS29230 or BCERE0023_RS19095 or BCERE0023_RS15030 or BCERE0023_RS17095 or BCERE0023_RS05270 or BCERE0023_RS22515

64. 8-methyl-trans-non-2-enoyl-ACPNAD+ oxidoreductase (A-specific), EC 1.3.1.9
   8-methyl-trans-non-2-enoyl-ACP + H+ + NADH -> 8-methyl-nonanoyl-ACP + NAD+  (cytosol)
   Genes: BCERE0023_RS05995

65. 8-methyl-nonanoyl-ACPmalonyl-[acyl-carrier-protein] C-acyltransferase (decarboxylating), EC 2.3.1.41
   8-methyl-nonanoyl-ACP + H+ + Malonyl-[acyl-carrier protein] -> 10-methyl-3-oxo-undecanoyl-ACP + acyl carrier protein + CO2  (cytosol)
   Genes: BCERE0023_RS05775 and (BCERE0023_RS05780 or BCERE0023_RS27840 or BCERE0023_RS28890)

66. 10-methyl-3-oxo-undecanoyl-ACPNADP+ oxidoreductase, EC 1.1.1.100
   10-methyl-3-oxo-undecanoyl-ACP + H+ + NADPH <-> 10-methyl-3-hydroxy-undecanoyl-ACP + NADP+  (cytosol)
   Genes: BCERE0023_RS29230 or BCERE0023_RS09255 or BCERE0023_RS19640 or BCERE0023_RS22515 or BCERE0023_RS17095 or BCERE0023_RS05270 or BCERE0023_RS15030 or BCERE0023_RS19095

67. 3-hydroxyacyl-CoA dehydratase (3-hydroxyisobutyryl-CoA), EC 4.2.1.17
   2-Methylprop-2-enoyl-CoA + H2O -> (S)-3-Hydroxyisobutyryl-CoA  (cytosol)
   Genes: BCERE0023_RS23035 or WP_000914181.1 or WP_000025015.1 or WP_000911292.1

68. 3-hydroxyacyl-CoA ((R)-3-hydroxybutanoyl-CoA), EC 4.2.1.55
   (R)-3-hydroxybutanoyl-CoA(4-) <-> crotonoyl-CoA(4-) + H2O  (cytosol)
   Genes: WP_000939816.1 or BCERE0023_RS06405 or WP_001067916.1

69. 3-hydroxyacyl-CoA dehydratase (3-hydroxybutanoyl-CoA), EC 4.2.1.17
   (S)-3-hydroxybutanoyl-CoA(4-) <-> crotonoyl-CoA(4-) + H2O  (cytosol)
   Genes: WP_000914181.1 or BCERE0023_RS23035 or WP_000025015.1 or WP_000911292.1

70. 2-Methylprop-2-enoyl-CoA (2-Methylbut-2-enoyl-CoA), EC 4.2.1.17
   2-methylcrotonoyl-CoA(4-) + H2O <-> (2S,3S)-3-hydroxy-2-methylbutanoyl-CoA(4-)  (cytosol)
   Genes: (WP_000914181.1 or BCERE0023_RS23035 or WP_000025015.1 or WP_000911292.1) or BCERE0023_RS24595

71. 3-hydroxyacyl-CoA dehydrogenase (2-Methylacetoacetyl-CoA), EC 1.1.1.35
   (2S,3S)-3-hydroxy-2-methylbutanoyl-CoA(4-) + NAD+ <-> 2-methylacetoacetyl-CoA(4-) + H+ + NADH  (cytosol)
   Genes: (BCERE0023_RS24595 and (WP_000486378.1 or BCERE0023_RS24595)) or (BCERE0023_RS24595 or WP_000486378.1)

72. Fatty-Acid- Coenzyme A Ligase (Tetradecanoate), EC 6.2.1.3
   ATP + CoA + tetradecanoate (n-C14:0) -> AMP + Diphosphate + Tetradecanoyl-CoA (n-C14:0CoA)  (cytosol)
   Genes: BCERE0023_RS16425 or WP_000980201.1 or BCERE0023_RS17470 or BCERE0023_RS23025 or WP_000281982.1 or BCERE0023_RS27855 or BCERE0023_RS04430 or BCERE0023_RS12960 or BCERE0023_RS05400 or WP_000414742.1 or WP_001055202.1 or BCERE0023_RS27830

73. C160 Fatty Acid Activation, EC 6.2.1.3
   ATP + CoA + Hexadecanoate (n-C16:0) -> AMP + Palmitoyl-CoA (n-C16:0CoA) + Diphosphate  (cytosol)
   Genes: (BCERE0023_RS05400 or WP_000414742.1 or BCERE0023_RS27830 or WP_001055202.1 or BCERE0023_RS27855 or BCERE0023_RS04430 or WP_000281982.1 or BCERE0023_RS17470 or BCERE0023_RS23025 or BCERE0023_RS16425 or WP_000980201.1 or BCERE0023_RS12960) or BCERE0023_RS11960

74. Fatty-Acid- Coenzyme A Ligase (Hexadecenoate)
   ATP + CoA + Hexadecenoate (n-C16:1) <-> AMP + Hexadecenoyl-CoA (n-C16:1CoA) + Diphosphate  (cytosol)
   Genes: WP_000980201.1 or BCERE0023_RS16425 or BCERE0023_RS17470 or BCERE0023_RS23025 or WP_000281982.1 or BCERE0023_RS04430 or BCERE0023_RS27855 or BCERE0023_RS12960 or BCERE0023_RS05400 or WP_001055202.1 or WP_000414742.1 or BCERE0023_RS27830

75. C180 Fatty Acid Activation, EC 6.2.1.3
   ATP + CoA + octadecanoate (n-C18:0) -> AMP + Diphosphate + Stearoyl-CoA (n-C18:0CoA)  (cytosol)
   Genes: BCERE0023_RS05400 or BCERE0023_RS27830 or WP_000414742.1 or WP_001055202.1 or WP_000980201.1 or BCERE0023_RS16425 or BCERE0023_RS23025 or BCERE0023_RS17470 or WP_000281982.1 or BCERE0023_RS27855 or BCERE0023_RS04430 or BCERE0023_RS12960

76. C181 Fatty Acid Activation, EC 6.2.1.3
   ATP + CoA + octadecenoate (n-C18:1) -> AMP + Octadecenoyl-CoA (n-C18:1CoA) + Diphosphate  (cytosol)
   Genes: BCERE0023_RS05400 or WP_001055202.1 or WP_000414742.1 or BCERE0023_RS27830 or BCERE0023_RS04430 or BCERE0023_RS27855 or WP_000281982.1 or BCERE0023_RS17470 or BCERE0023_RS23025 or WP_000980201.1 or BCERE0023_RS16425 or BCERE0023_RS12960

77. fatty-acid--CoA ligase (ANTEISO15), EC 6.2.1.3
   ATP + CoA + Fatty acid (Anteiso-C15:0) <-> fa4coa,Anteiso-C15:0 CoA Anteisopentadecanoyl-CoA + AMP + Diphosphate  (cytosol)
   Genes: BCERE0023_RS12960 or WP_000980201.1 or BCERE0023_RS16425 or BCERE0023_RS17470 or BCERE0023_RS23025 or WP_000281982.1 or BCERE0023_RS04430 or BCERE0023_RS27855 or WP_001055202.1 or WP_000414742.1 or BCERE0023_RS27830 or BCERE0023_RS05400

78. fatty-acid--CoA ligase (ANTEISO17), EC 6.2.1.3
   ATP + CoA + Fatty acid (Anteiso-C17:0) <-> fa12coa,Anteiso-C17:0 CoA Anteisoheptadecanoyl-CoA + AMP + Diphosphate  (cytosol)
   Genes: BCERE0023_RS16425 or WP_000980201.1 or BCERE0023_RS23025 or BCERE0023_RS17470 or WP_000281982.1 or BCERE0023_RS04430 or BCERE0023_RS27855 or BCERE0023_RS12960 or BCERE0023_RS05400 or WP_000414742.1 or BCERE0023_RS27830 or WP_001055202.1

79. fatty-acid--CoA ligase (ISO14), EC 6.2.1.3
   ATP + CoA + Fatty acid (Iso-C14:0) <-> AMP + fa1coa,Iso-C14:0 CoA Isotetradecanoyl-CoA + Diphosphate  (cytosol)
   Genes: BCERE0023_RS12960 or BCERE0023_RS23025 or BCERE0023_RS17470 or BCERE0023_RS16425 or WP_000980201.1 or BCERE0023_RS04430 or BCERE0023_RS27855 or WP_000281982.1 or BCERE0023_RS27830 or WP_000414742.1 or WP_001055202.1 or BCERE0023_RS05400

80. fatty-acid--CoA ligase (ISO15), EC 6.2.1.3
   ATP + CoA + Fatty acid (Iso-C15:0) <-> AMP + fa3coa,Iso-C15:0 CoA Isopentadecanoyl-CoA + Diphosphate  (cytosol)
   Genes: BCERE0023_RS12960 or BCERE0023_RS23025 or BCERE0023_RS17470 or BCERE0023_RS16425 or WP_000980201.1 or BCERE0023_RS04430 or BCERE0023_RS27855 or WP_000281982.1 or BCERE0023_RS27830 or WP_000414742.1 or WP_001055202.1 or BCERE0023_RS05400

81. fatty-acid--CoA ligase (ISO16), EC 6.2.1.3
   ATP + CoA + Fatty acid (iso-C16:0) <-> AMP + fa6coa,Iso-C16:0 CoA Isohexadecanoyl-CoA + Diphosphate  (cytosol)
   Genes: BCERE0023_RS05400 or WP_000414742.1 or WP_001055202.1 or BCERE0023_RS27830 or BCERE0023_RS23025 or BCERE0023_RS17470 or WP_000980201.1 or BCERE0023_RS16425 or BCERE0023_RS04430 or BCERE0023_RS27855 or WP_000281982.1 or BCERE0023_RS12960

82. fatty-acid--CoA ligase (ISO17), EC 6.2.1.3
   ATP + CoA + Fatty acid (Iso-C17:0) <-> AMP + fa11coa, Iso-C17:0 CoA Isoheptadecanoyl-CoA + Diphosphate  (cytosol)
   Genes: BCERE0023_RS12960 or BCERE0023_RS17470 or BCERE0023_RS23025 or BCERE0023_RS16425 or WP_000980201.1 or BCERE0023_RS27855 or BCERE0023_RS04430 or WP_000281982.1 or WP_000414742.1 or WP_001055202.1 or BCERE0023_RS27830 or BCERE0023_RS05400

83. 3-hydroxyacyl-CoA dehydrogenase (acetoacetyl-CoA), EC 1.1.1.35
   Acetoacetyl-CoA + H+ + NADH <-> (S)-3-hydroxybutanoyl-CoA(4-) + NAD+  (cytosol)
   Genes: ((BCERE0023_RS24595 or WP_000486378.1) and BCERE0023_RS24595) or (WP_000486378.1 or BCERE0023_RS24595)

84. 3-hydroxyacyl-CoA dehydrogenase (3-oxohexanoyl-CoA), EC 1.1.1.35
   3-Oxohexanoyl-CoA + H+ + NADH <-> (S)-3-Hydroxyhexanoyl-CoA + NAD+  (cytosol)
   Genes: (BCERE0023_RS24595 and (BCERE0023_RS24595 or WP_000486378.1)) or (WP_000486378.1 or BCERE0023_RS24595)

85. 3-hydroxyacyl-CoA dehydrogenase (3-oxooctanoyl-CoA), EC 1.1.1.35
   3-Oxooctanoyl-CoA + H+ + NADH <-> (S)-3-Hydroxyoctanoyl-CoA + NAD+  (cytosol)
   Genes: ((WP_000486378.1 or BCERE0023_RS24595) and BCERE0023_RS24595) or (WP_000486378.1 or BCERE0023_RS24595)

86. 3-hydroxyacyl-CoA dehydratase (3-hydroxyoctanoyl-CoA), EC 4.2.1.17
   (S)-3-Hydroxyoctanoyl-CoA <-> H2O + trans-Oct-2-enoyl-CoA  (cytosol)
   Genes: WP_000025015.1 or WP_000911292.1 or WP_000914181.1 or BCERE0023_RS23035

87. 3-hydroxyacyl-CoA dehydrogenase (3-oxodecanoyl-CoA), EC 1.1.1.35
   3-Oxodecanoyl-CoA + H+ + NADH <-> (S)-3-Hydroxydecanoyl-CoA + NAD+  (cytosol)
   Genes: (BCERE0023_RS24595 and (WP_000486378.1 or BCERE0023_RS24595)) or (BCERE0023_RS24595 or WP_000486378.1)

88. 3-hydroxyacyl-CoA dehydratase (3-hydroxydecanoyl-CoA), EC 4.2.1.17
   (S)-3-Hydroxydecanoyl-CoA <-> trans-Dec-2-enoyl-CoA + H2O  (cytosol)
   Genes: BCERE0023_RS23035 or WP_000914181.1 or WP_000025015.1 or WP_000911292.1

89. 3-hydroxyacyl-CoA dehydrogenase (3-oxododecanoyl-CoA), EC 1.1.1.35
   3-Oxododecanoyl-CoA + H+ + NADH <-> (S)-3-Hydroxydodecanoyl-CoA + NAD+  (cytosol)
   Genes: ((WP_000486378.1 or BCERE0023_RS24595) and BCERE0023_RS24595) or (WP_000486378.1 or BCERE0023_RS24595)

90. 3-hydroxyacyl-CoA dehydratase (3-hydroxydodecanoyl-CoA), EC 4.2.1.17
   (S)-3-Hydroxydodecanoyl-CoA <-> trans-Dodec-2-enoyl-CoA + H2O  (cytosol)
   Genes: WP_000911292.1 or WP_000025015.1 or WP_000914181.1 or BCERE0023_RS23035

91. 3-hydroxyacyl-CoA dehydrogenase (3-oxotetradecanoyl-CoA), EC 1.1.1.35
   3-Oxotetradecanoyl-CoA + H+ + NADH <-> (S)-3-Hydroxytetradecanoyl-CoA + NAD+  (cytosol)
   Genes: ((BCERE0023_RS24595 or WP_000486378.1) and BCERE0023_RS24595) or (BCERE0023_RS24595 or WP_000486378.1)

92. 3-hydroxyacyl-CoA dehydratase (3-hydroxytetradecanoyl-CoA), EC 4.2.1.17
   (S)-3-Hydroxytetradecanoyl-CoA <-> H2O + trans-Tetradec-2-enoyl-CoA  (cytosol)
   Genes: WP_000911292.1 or WP_000025015.1 or BCERE0023_RS23035 or WP_000914181.1

93. 3-hydroxyacyl-CoA dehydrogenase (3-oxohexadecanoyl-CoA), EC 1.1.1.35
   3-oxopalmitoyl-CoA(4-) + H+ + NADH <-> (S)-3-Hydroxyhexadecanoyl-CoA + NAD+  (cytosol)
   Genes: (BCERE0023_RS24595 and (WP_000486378.1 or BCERE0023_RS24595)) or (BCERE0023_RS24595 or WP_000486378.1)

94. 3-hydroxyacyl-CoA dehydratase (3-hydroxyhexadecanoyl-CoA), EC 4.2.1.17
   (S)-3-Hydroxyhexadecanoyl-CoA <-> H2O + trans-Hexadec-2-enoyl-CoA  (cytosol)
   Genes: WP_000914181.1 or BCERE0023_RS23035 or WP_000025015.1 or WP_000911292.1

95. 3-hydroxyadipyl-CoA dehydrogenase (NADH), EC 1.1.1.35
   (3S)-3-Hydroxyadipyl-CoA + NAD+ -> H+ + NADH + 3-Oxoadipyl-CoA  (cytosol)
   Genes: ((WP_000486378.1 or BCERE0023_RS24595) and BCERE0023_RS24595) or (WP_000486378.1 or BCERE0023_RS24595)

96. beta-ketoacyl-ACP synthase, EC 2.3.1.41
   Acetyl-ACP + H+ + Malonyl-[acyl-carrier protein] -> acyl carrier protein + Acetoacetyl-ACP + CO2  (cytosol)
   Genes: (BCERE0023_RS27840 or BCERE0023_RS05780 or BCERE0023_RS28890) and BCERE0023_RS05775

97. 3-oxoacyl-[acyl-carrier-protein] reductase (n-C4:0), EC 1.1.1.100
   Acetoacetyl-ACP + H+ + NADPH <-> (3R)-3-Hydroxyacyl-[acyl-carrier protein] + NADP+  (cytosol)
   Genes: BCERE0023_RS19640 or BCERE0023_RS09255 or BCERE0023_RS29230 or BCERE0023_RS19095 or BCERE0023_RS15030 or BCERE0023_RS17095 or BCERE0023_RS05270 or BCERE0023_RS22515

98. 3-hydroxyacyl-[acyl-carrier-protein] dehydratase (n-C4:0), EC 4.2.1.59
   (3R)-3-Hydroxyacyl-[acyl-carrier protein] -> But-2-enoyl-[acyl-carrier protein] + H2O  (cytosol)

99. enoyl-[acyl-carrier-protein] reductase (NADH) (n-C4:0), EC 1.3.1.9
   But-2-enoyl-[acyl-carrier protein] + H+ + NADH -> Butyryl-ACP (n-C4:0ACP) + NAD+  (cytosol)
   Genes: BCERE0023_RS05995

100. 3-oxoacyl-[acyl-carrier-protein] synthase (n-C6:0), EC 2.3.1.41
   Butyryl-ACP (n-C4:0ACP) + H+ + Malonyl-[acyl-carrier protein] -> 3-Oxohexanoyl-[acyl-carrier protein] + acyl carrier protein + CO2  (cytosol)
   Genes: BCERE0023_RS05775 and (BCERE0023_RS28890 or BCERE0023_RS27840 or BCERE0023_RS05780)

101. 3-oxoacyl-[acyl-carrier-protein] reductase (n-C6:0), EC 1.1.1.100
   3-Oxohexanoyl-[acyl-carrier protein] + H+ + NADPH <-> (R)-3-Hydroxyhexanoyl-[acyl-carrier protein] + NADP+  (cytosol)
   Genes: BCERE0023_RS22515 or BCERE0023_RS19095 or BCERE0023_RS15030 or BCERE0023_RS05270 or BCERE0023_RS17095 or BCERE0023_RS19640 or BCERE0023_RS09255 or BCERE0023_RS29230

102. 3-hydroxyacyl-[acyl-carrier-protein] dehydratase (n-C6:0), EC 4.2.1.59
   (R)-3-Hydroxyhexanoyl-[acyl-carrier protein] -> H2O + trans-Hex-2-enoyl-[acyl-carrier protein]  (cytosol)

103. enoyl-[acyl-carrier-protein] reductase (NADH) (n-C6:0), EC 1.3.1.9
   H+ + NADH + trans-Hex-2-enoyl-[acyl-carrier protein] -> Hexanoyl-ACP (n-C6:0ACP) + NAD+  (cytosol)
   Genes: BCERE0023_RS05995

104. 3-oxoacyl-[acyl-carrier-protein] synthase (n-C8:0), EC 2.3.1.41
   H+ + Hexanoyl-ACP (n-C6:0ACP) + Malonyl-[acyl-carrier protein] -> 3-Oxooctanoyl-[acyl-carrier protein] + acyl carrier protein + CO2  (cytosol)
   Genes: (BCERE0023_RS28890 or BCERE0023_RS27840 or BCERE0023_RS05780) and BCERE0023_RS05775

105. 3-oxoacyl-[acyl-carrier-protein] reductase (n-C8:0), EC 1.1.1.100
   3-Oxooctanoyl-[acyl-carrier protein] + H+ + NADPH <-> (R)-3-Hydroxyoctanoyl-[acyl-carrier protein] + NADP+  (cytosol)
   Genes: BCERE0023_RS17095 or BCERE0023_RS05270 or BCERE0023_RS15030 or BCERE0023_RS19095 or BCERE0023_RS22515 or BCERE0023_RS29230 or BCERE0023_RS09255 or BCERE0023_RS19640

106. 3-hydroxyacyl-[acyl-carrier-protein] dehydratase (n-C8:0), EC 4.2.1.59
   (R)-3-Hydroxyoctanoyl-[acyl-carrier protein] -> H2O + trans-Oct-2-enoyl-[acyl-carrier protein]  (cytosol)

107. enoyl-[acyl-carrier-protein] reductase (NADH) (n-C8:0), EC 1.3.1.9
   H+ + NADH + trans-Oct-2-enoyl-[acyl-carrier protein] -> NAD+ + Octanoyl-ACP (n-C8:0ACP)  (cytosol)
   Genes: BCERE0023_RS05995

108. 3-oxoacyl-[acyl-carrier-protein] synthase (n-C10:0), EC 2.3.1.41
   H+ + Malonyl-[acyl-carrier protein] + Octanoyl-ACP (n-C8:0ACP) -> 3-Oxodecanoyl-[acyl-carrier protein] + acyl carrier protein + CO2  (cytosol)
   Genes: (BCERE0023_RS28890 or BCERE0023_RS05780 or BCERE0023_RS27840) and BCERE0023_RS05775

109. 3-oxoacyl-[acyl-carrier-protein] reductase (n-C10:0), EC 1.1.1.100
   3-Oxodecanoyl-[acyl-carrier protein] + H+ + NADPH <-> (R)-3-Hydroxydecanoyl-[acyl-carrier protein] + NADP+  (cytosol)
   Genes: BCERE0023_RS09255 or BCERE0023_RS29230 or BCERE0023_RS19640 or BCERE0023_RS15030 or BCERE0023_RS17095 or BCERE0023_RS05270 or BCERE0023_RS19095 or BCERE0023_RS22515

110. 3-hydroxyacyl-[acyl-carrier-protein] dehydratase (n-C10:0), EC 4.2.1.59
   (R)-3-Hydroxydecanoyl-[acyl-carrier protein] -> H2O + trans-Dec-2-enoyl-[acyl-carrier protein]  (cytosol)

111. enoyl-[acyl-carrier-protein] reductase (NADH) (n-C10:0), EC 1.3.1.9
   H+ + NADH + trans-Dec-2-enoyl-[acyl-carrier protein] -> Decanoyl-ACP (n-C10:0ACP) + NAD+  (cytosol)
   Genes: BCERE0023_RS05995

112. 3-oxoacyl-[acyl-carrier-protein] synthase (n-C12:0), EC 2.3.1.41
   Decanoyl-ACP (n-C10:0ACP) + H+ + Malonyl-[acyl-carrier protein] -> 3-Oxododecanoyl-[acyl-carrier protein] + acyl carrier protein + CO2  (cytosol)
   Genes: BCERE0023_RS05775 and (BCERE0023_RS27840 or BCERE0023_RS05780 or BCERE0023_RS28890)

113. 3-oxoacyl-[acyl-carrier-protein] reductase (n-C12:0), EC 1.1.1.100
   3-Oxododecanoyl-[acyl-carrier protein] + H+ + NADPH <-> (R)-3-Hydroxydodecanoyl-[acyl-carrier protein] + NADP+  (cytosol)
   Genes: BCERE0023_RS19640 or BCERE0023_RS29230 or BCERE0023_RS09255 or BCERE0023_RS22515 or BCERE0023_RS19095 or BCERE0023_RS05270 or BCERE0023_RS17095 or BCERE0023_RS15030

114. 3-hydroxyacyl-[acyl-carrier-protein] dehydratase (n-C12:0), EC 4.2.1.59
   (R)-3-Hydroxydodecanoyl-[acyl-carrier protein] -> H2O + trans-Dodec-2-enoyl-[acyl-carrier protein]  (cytosol)

115. enoyl-[acyl-carrier-protein] reductase (NADH) (n-C12:0), EC 1.3.1.9
   H+ + NADH + trans-Dodec-2-enoyl-[acyl-carrier protein] -> Dodecanoyl-ACP (n-C12:0ACP) + NAD+  (cytosol)
   Genes: BCERE0023_RS05995

116. 3-oxoacyl-[acyl-carrier-protein] synthase (n-C14:0), EC 2.3.1.41
   Dodecanoyl-ACP (n-C12:0ACP) + H+ + Malonyl-[acyl-carrier protein] -> 3-Oxotetradecanoyl-[acyl-carrier protein] + acyl carrier protein + CO2  (cytosol)
   Genes: (BCERE0023_RS28890 or BCERE0023_RS27840 or BCERE0023_RS05780) and BCERE0023_RS05775

117. 3-oxoacyl-[acyl-carrier-protein] reductase (n-C14:0), EC 1.1.1.100
   3-Oxotetradecanoyl-[acyl-carrier protein] + H+ + NADPH <-> (R)-3-Hydroxytetradecanoyl-[acyl-carrier protein] + NADP+  (cytosol)
   Genes: BCERE0023_RS19095 or BCERE0023_RS15030 or BCERE0023_RS17095 or BCERE0023_RS05270 or BCERE0023_RS22515 or BCERE0023_RS19640 or BCERE0023_RS09255 or BCERE0023_RS29230

118. 3-hydroxyacyl-[acyl-carrier-protein] dehydratase (n-C14:0), EC 4.2.1.59
   (R)-3-Hydroxytetradecanoyl-[acyl-carrier protein] -> H2O + trans-Tetradec-2-enoyl-[acyl-carrier protein]  (cytosol)

119. enoyl-[acyl-carrier-protein] reductase (NADH) (n-C14:0), EC 1.3.1.9
   H+ + NADH + trans-Tetradec-2-enoyl-[acyl-carrier protein] -> Myristoyl-ACP (n-C14:0ACP) + NAD+  (cytosol)
   Genes: BCERE0023_RS05995

120. 3-oxoacyl-[acyl-carrier-protein] synthase (n-C16:0), EC 2.3.1.41
   H+ + Malonyl-[acyl-carrier protein] + Myristoyl-ACP (n-C14:0ACP) -> 3-Oxohexadecanoyl-[acyl-carrier protein] + acyl carrier protein + CO2  (cytosol)
   Genes: (BCERE0023_RS27840 or BCERE0023_RS05780 or BCERE0023_RS28890) and BCERE0023_RS05775

121. 3-oxoacyl-[acyl-carrier-protein] reductase (n-C16:0), EC 1.1.1.100
   3-Oxohexadecanoyl-[acyl-carrier protein] + H+ + NADPH <-> R-3-hydroxypalmitoyl-[acyl-carrier protein] + NADP+  (cytosol)
   Genes: BCERE0023_RS19640 or BCERE0023_RS09255 or BCERE0023_RS29230 or BCERE0023_RS19095 or BCERE0023_RS15030 or BCERE0023_RS05270 or BCERE0023_RS17095 or BCERE0023_RS22515

122. 3-hydroxyacyl-[acyl-carrier-protein] dehydratase (n-C16:0), EC 4.2.1.59
   R-3-hydroxypalmitoyl-[acyl-carrier protein] -> H2O + trans-Hexadec-2-enoyl-[acyl-carrier protein]  (cytosol)

123. enoyl-[acyl-carrier-protein] reductase (NADH) (n-C16:0), EC 1.3.1.9
   H+ + NADH + trans-Hexadec-2-enoyl-[acyl-carrier protein] -> NAD+ + Palmitoyl-ACP (n-C16:0ACP)  (cytosol)
   Genes: BCERE0023_RS05995

124. 3-oxoacyl-[acyl-carrier-protein] synthase (n-C18:0), EC 2.3.1.41
   H+ + Malonyl-[acyl-carrier protein] + Palmitoyl-ACP (n-C16:0ACP) -> 3-Oxooctadecanoyl-[acyl-carrier protein] + acyl carrier protein + CO2  (cytosol)
   Genes: BCERE0023_RS05775 and (BCERE0023_RS27840 or BCERE0023_RS05780 or BCERE0023_RS28890)

125. 3-oxoacyl-[acyl-carrier-protein] reductase (n-C18:0), EC 1.1.1.100
   3-Oxooctadecanoyl-[acyl-carrier protein] + H+ + NADPH <-> (R)-3-Hydroxyoctadecanoyl-[acyl-carrier protein] + NADP+  (cytosol)
   Genes: BCERE0023_RS19095 or BCERE0023_RS17095 or BCERE0023_RS05270 or BCERE0023_RS15030 or BCERE0023_RS22515 or BCERE0023_RS19640 or BCERE0023_RS29230 or BCERE0023_RS09255

126. 3-hydroxyacyl-[acyl-carrier-protein] dehydratase (n-C18:0), EC 4.2.1.59
   (R)-3-Hydroxyoctadecanoyl-[acyl-carrier protein] -> H2O + trans-octadec-2-enoyl-[acyl-carrier protein]  (cytosol)

127. enoyl-[acyl-carrier-protein] reductase (NADH) (n-C18:0), EC 1.3.1.9
   H+ + NADH + trans-octadec-2-enoyl-[acyl-carrier protein] -> NAD+ + Octadecanoyl-ACP (n-C18:0ACP)  (cytosol)
   Genes: BCERE0023_RS05995

Genes: BCERE0023_RS09255, BCERE0023_RS29230, BCERE0023_RS19640, BCERE0023_RS15030, BCERE0023_RS17095, BCERE0023_RS05270, BCERE0023_RS19095, BCERE0023_RS22515, BCERE0023_RS28890, BCERE0023_RS05780, BCERE0023_RS27840, BCERE0023_RS05775, BCERE0023_RS05995, WP_000914181.1, BCERE0023_RS23035, WP_000025015.1, WP_000911292.1, WP_000939816.1, BCERE0023_RS06405, WP_001067916.1, BCERE0023_RS24595, BCERE0023_RS16425, WP_000980201.1, BCERE0023_RS17470, BCERE0023_RS23025, WP_000281982.1, BCERE0023_RS27855, BCERE0023_RS04430, BCERE0023_RS12960, BCERE0023_RS05400, WP_000414742.1, WP_001055202.1, BCERE0023_RS27830, BCERE0023_RS11960, WP_000486378.1

Subsystem: Fatty acid synthesis